AGORA2 Escherichia coli EC4013: Glutamate metabolism
Organism: Escherichia coli EC4013
12 reactions and 24 genes.

- D-Glutamate ⇌ 5-Oxo-D-proline + H2O in the cytosol. D-Glutamate hydro-lyase (cyclizing), encoded by ECEC4013_RS02310.
- D-Glutamate ⇌ L-glutamate in the cytosol. glutamate racemase (EC 5.1.1.3), encoded by 1005529.3.5049.peg.
- 4-Aminobutanoate + 2-Oxoglutarate ⇌ L-glutamate + Succinic semialdehyde in the cytosol. 4-aminobutyrate transaminase (EC 2.6.1.19), encoded by ECEC4013_RS15095 or ECEC4013_RS07990.
- 2-Oxoglutarate + L-alanine ⇌ L-glutamate + Pyruvate in the cytosol. L-Alanine Transaminase (EC 2.6.1.2), encoded by 1005529.3.3208.peg.
- ATP + L-glutamate + H+ ⇌ ADP + L-Glutamyl 1-phosphate in the cytosol. ATP:L-glutamate 1-phosphotransferase, encoded by ECEC4013_RS06645 or WP_001301560.1.
- ATP + L-glutamate + Ammonium → ADP + L-glutamine + H+ + phosphate in the cytosol. Glutamine Synthetase (EC 6.3.1.2), encoded by 1005529.3.4937_18.peg.
- L-glutamine + H2O → L-glutamate + Ammonium in the cytosol. glutaminase (EC 1.4.1.13, 1.4.7.1, 3.5.1.2, 3.5.1.38, 4.3.3.6, 6.3.4.2, 6.3.5.2, 6.3.5.4, 6.3.5.5), encoded by 1005529.3.2233.peg or 1005529.3.825.peg.
- L-glutamate + H+ → 4-Aminobutanoate + CO2 in the cytosol. Glutamate Decarboxylase (EC 4.1.1.15), encoded by (WP_000372227.1 or ECEC4013_RS14415 or WP_000358916.1 or ECEC4013_RS03770 or ECEC4013_RS03775 or ECEC4013_RS14425) or (WP_001295380.1 or WP_000978640.1).
- 2 L-glutamate + NADP+ ⇌ 2-Oxoglutarate + L-glutamine + H+ + NADPH in the cytosol. L-Glutamate:NADP+ oxidoreductase (transaminating) (EC 1.4.1.13), encoded by (ECEC4013_RS05250 or ECEC4013_RS02365) and ECEC4013_RS05255.
- 2-Oxoglutarate + L-glutamine + H+ + NADH → 2 L-glutamate + NAD+ in the cytosol. glutamate synthase (NADH2) (EC 1.4.1.13), encoded by 1005529.3.4177_1.peg or 1005529.3.4178_2.peg.
- 1-Pyrroline-5-carboxylate + 2 H2O + NAD+ → L-glutamate + H+ + NADH in the cytosol. 1-pyrroline-5-carboxylate dehydrogenase (EC 1.5.1.12), encoded by ECEC4013_RS17955.
- L-Glutamate 5-semialdehyde + H2O + NAD+ → L-glutamate + 2 H+ + NADH in the cytosol. 1-pyrroline-5-carboxylate dehydrogenase (EC 1.5.1.12), encoded by ECEC4013_RS17955.